Transport reactions in Homo sapiens (part 19 of 22)
Subsystem of Generic genome-scale metabolic model of Homo sapiens (QuantitativeBiology/ai-hackathon-humangem), a genome-scale metabolic model of Homo sapiens. It holds 4018 reactions and 538 genes.

3297. Transport of 3-Hydroxy Trans5, 8Tetradecadienoyl Carnitine
   3-Hydroxy Trans5,8Tetradecadienoyl Carnitine [extracellular] ⇌ 3-Hydroxy Trans5,8Tetradecadienoyl Carnitine [cytosol]
   Evidence: PMID 21281499

3298. Transport of Decenoyl Carnitine
   Decenoyl Carnitine [extracellular] ⇌ Decenoyl Carnitine [cytosol]
   Evidence: PMID 19720082

3299. Transport of Decanoyl Carnitine
   Decanoyl Carnitine [extracellular] ⇌ Decanoyl Carnitine [cytosol]
   Evidence: PMID 19720082

3300. Transport of Sebacoyl Carnitine
   Sebacoyl Carnitine [extracellular] ⇌ Sebacoyl Carnitine [cytosol]
   Evidence: PMID 3119938, 6959231

3301. Transport of Dodecanedioyl Carnitine
   Dodecanedioyl Carnitine [extracellular] ⇌ Dodecanedioyl Carnitine [cytosol]
   Evidence: PMID 16146704

3302. Transport of hexadecanedioic acid mono-L-carnitine ester
   hexadecanedioic acid mono-L-carnitine ester [extracellular] ⇌ hexadecanedioic acid mono-L-carnitine ester [cytosol]
   Evidence: PMID 2064600

3303. Transport of Malonyl Carnitine
   malonyl-carnitine [extracellular] ⇌ malonyl-carnitine [cytosol]
   Evidence: PMID 19720082

3304. Transport of Succinyl Carnitine
   Succinyl Carnitine [extracellular] ⇌ Succinyl Carnitine [cytosol]
   Evidence: PMID 9266369

3305. Transport of Tiglyl Carnitine
   Tiglyl Carnitine [extracellular] ⇌ Tiglyl Carnitine [cytosol]
   Evidence: PMID 20157782

3306. Transport of Glutaryl Carnitine
   Glutaryl Carnitine [extracellular] ⇌ Glutaryl Carnitine [cytosol]
   Evidence: PMID 19720082

3307. Transport of Adipoyl Carnitine
   Adipoyl Carnitine [extracellular] ⇌ Adipoyl Carnitine [cytosol]
   Evidence: PMID 19720082

3308. Transport of Octenoyl Carnitine
   Octenoyl Carnitine [extracellular] ⇌ Octenoyl Carnitine [cytosol]
   Evidence: PMID 12828998

3309. Transport of Octanoyl Carnitine
   L-octanoylcarnitine [extracellular] ⇌ L-octanoylcarnitine [cytosol]
   Evidence: PMID 19720082

3310. Transport of Suberyl Carnitine
   Suberyl Carnitine [extracellular] ⇌ Suberyl Carnitine [cytosol]
   Evidence: PMID 6959231

3311. Transport of Lauroyl Carnitine
   dodecanoylcarnitine [extracellular] ⇌ dodecanoylcarnitine [cytosol]
   Evidence: PMID 12828998, 20026021, 21463612, 9498103

3312. Transport of Dodecenoyl Carnitine
   Dodecenoyl Carnitine [extracellular] ⇌ Dodecenoyl Carnitine [cytosol]
   Evidence: PMID 20026021

3313. Transport of Decadienoyl Carnitine
   Decadienoyl Carnitine [extracellular] ⇌ Decadienoyl Carnitine [cytosol]
   Evidence: PMID 21215187

3314. Transport of Isovaleryl Carnitine
   Isovaleryl Carnitine [extracellular] ⇌ Isovaleryl Carnitine [cytosol]
   Evidence: PMID 19720082

3315. Transport of Tetradecadienoyl Carnitine
   Tetradecadienoyl Carnitine [extracellular] ⇌ Tetradecadienoyl Carnitine [cytosol]
   Evidence: PMID 19720082

3316. Transport of Tetradecenoyl Carnitine
   Tetradecenoyl Carnitine [extracellular] ⇌ Tetradecenoyl Carnitine [cytosol]
   Evidence: PMID 19720082

3317. Intracellular Transport for Benzoyl-Glycine
   hippurate [mitochondria] ⇌ hippurate [cytosol]

3318. Transport of Hippurate (Benzoylglycine), Extracellular
   hippurate [cytosol] ⇌ hippurate [extracellular]

3319. Transport of Phenylacetylglycine, Mitochondrial
   phenylacetylglycine [mitochondria] ⇌ phenylacetylglycine [cytosol]

3320. Transport of phenylacetylglycine
   phenylacetylglycine [cytosol] ⇌ phenylacetylglycine [extracellular]
   Evidence: PMID 19072164

3321. Transport of Homocystine
   L-Homocystine [cytosol] ⇌ L-Homocystine [extracellular]

3322. Transport of Phosphatidate, Mitochondrial, EC 3.2.1.18
   phosphatidate-LD-TAG pool [cytosol] ⇌ phosphatidate-LD-TAG pool [mitochondria]
   Evidence: PMID 22041191

3323. 3-Methoxytyramine Secretion via Secretory Vesicle (ATP Driven)
   3 3-methoxytyramine [cytosol] + 2 ATP [cytosol] + 2 H2O [cytosol] → 3 3-methoxytyramine [extracellular] + 2 ADP [cytosol] + 2 H+ [cytosol] + 2 Pi [cytosol]
   Evidence: PMID 21749716

3324. Homocysteine Transport, Extracellular
   homocysteine [extracellular] ⇌ homocysteine [cytosol]
   Evidence: PMID 21749716

3325. Proton Diffusion
   H+ [extracellular] ⇌ H+ [cytosol]
   Evidence: PMID 21749716

3326. Core4 (Mucin O-Glycan) Export
   core 4 [Golgi apparatus] → core 4 [extracellular]
   Evidence: PMID 25901891

3327. Core5 (Mucin O-Glycan) Export
   core 5 [Golgi apparatus] → core 5 [extracellular]
   Evidence: PMID 25901891

3328. Core7 (Mucin O-Glycan) Export
   core 7 [Golgi apparatus] → core 7 [extracellular]
   Evidence: PMID 25901891

3329. Core8 (Mucin O-Glycan) Export
   core 8 [Golgi apparatus] → core 8 [extracellular]
   Evidence: PMID 25901891

3330. Dst_Antigen (Mucin O-Glycan) Export
   disialyl-T antigen [Golgi apparatus] → disialyl-T antigen [extracellular]
   Evidence: PMID 25901891

3331. Galactosamine Import
   D-Galactosamine [extracellular] ⇌ D-Galactosamine [cytosol]
   Evidence: PMID 25901891

3332. Menaquinone Secretion/ Uptake (Menaquinone 10)
   Menaquinone-10 [cytosol] ⇌ Menaquinone-10 [extracellular]
   Evidence: PMID 25901891

3333. Menaquinone Secretion/ Uptake (Menaquinone 11)
   Menaquinone-11 [cytosol] ⇌ Menaquinone-11 [extracellular]
   Evidence: PMID 25901891

3334. Menaquinone Secretion/ Uptake (Menaquinone 7)
   Menaquinone-7 [cytosol] ⇌ Menaquinone-7 [extracellular]
   Evidence: PMID 25901891

3335. Menaquinone Secretion/ Uptake (Menaquinone 9)
   Menaquinone-9 [cytosol] ⇌ Menaquinone-9 [extracellular]
   Evidence: PMID 25901891

3336. De-Fuc Form of Pa6 (W/O Peptide Linkage) Transport, Lysosome to Extracellular
   de-Fuc form of PA6 (wo peptide linkage) [extracellular] ⇌ de-Fuc form of PA6 (wo peptide linkage) [cytosol]
   Evidence: PMID 25901891

3337. Stn_Antigen (Mucin O-Glycan) Export
   sialyl-Tn antigen [Golgi apparatus] → sialyl-Tn antigen [extracellular]
   Evidence: PMID 25901891

3338. Lipoamide Transport, EC 3.1.1.23
   lipoamide [extracellular] ⇌ lipoamide [cytosol]
   Evidence: PMID 17536819

3339. Transport of Lipoamide, Mitochondrial
   lipoamide [cytosol] ⇌ lipoamide [mitochondria]

3340. Transport of F1Alpha, Lysosomal, EC 6.2.1.2
   F1alpha [extracellular] ⇌ F1alpha [lysosome]

3341. transport of F1alpha (Golgi apparatus to lysosome)
   F1alpha [Golgi apparatus] ⇌ F1alpha [lysosome]

3342. Transport of F1Alpha, Golgi Apparatus
   F1alpha [extracellular] ⇌ F1alpha [Golgi apparatus]

3343. Transport of gncore 1, Golgi Apparatus
   glcnac-alpha-1,4-core 1 [Golgi apparatus] ⇌ glcnac-alpha-1,4-core 1 [cytosol]

3344. Extracellular Transport of gncore 1
   glcnac-alpha-1,4-core 1 [cytosol] ⇌ glcnac-alpha-1,4-core 1 [extracellular]

3345. Transport of 3-(4-Hydroxyphenyl)Lactate, Mitochondrial
   4-hydroxyphenyllactate [cytosol] + H+ [cytosol] ⇌ 4-hydroxyphenyllactate [mitochondria] + H+ [mitochondria]

3346. Transport of 3-Hydroxy-Isobutyrate, Mitochondrial
   3-hydroxyisobutyrate [mitochondria] → 3-hydroxyisobutyrate [cytosol]

3347. Transport of 3-Hydroxy-2-Methylpropanoate, Diffusion, EC 3.1.1.4
   3-hydroxyisobutyrate [cytosol] ⇌ 3-hydroxyisobutyrate [extracellular]

3348. Transport of 3-Hydroxypropionate, Mitochondrial
   hydracrylate [cytosol] ⇌ hydracrylate [mitochondria]

3349. Transport of N-Acetyl-L-Glutamate, Mitochondrial, EC 6.2.1.2
   N-acetyl-L-glutamate [cytosol] ⇌ N-acetyl-L-glutamate [mitochondria]

3350. Transport of Phosphatidyl Glycerol Phosphate, Mitochondrial, EC 6.2.1.2
   PGP-CL pool [mitochondria] ⇌ PGP-CL pool [cytosol]

3351. Transport of O-Methylhippurate, Extracellular
   O-methylhippurate [cytosol] ⇌ O-methylhippurate [extracellular]
   Evidence: PMID 4436409

3352. Transport of 5Alpha-Cholest-7-En-3Beta-Ol, Endoplasmatic Reticulum
   lathosterol [cytosol] ⇌ lathosterol [endoplasmic reticulum]

3353. Transport of Phosphatidylglycerol, Endoplasmatic Reticulum
   PG-CL pool [mitochondria] ⇌ PG-CL pool [cytosol]

3354. Phosphatidylglycerol Transport, EC 3.1.3.18
   PG-CL pool [extracellular] ⇌ PG-CL pool [cytosol]
   Evidence: PMID 2164460, 6290284

3355. Phosphatidylglycerol Transport by ABCa3
   ATP [cytosol] + H2O [cytosol] + PG-CL pool [cytosol] → ADP [cytosol] + H+ [cytosol] + PG-CL pool [extracellular] + Pi [cytosol]
   Genes: ABCA3

3356. Transport of Phosphorylase-Limit Dextrin
   glycogenin G4G4 [cytosol] ⇌ glycogenin G4G4 [extracellular]

3357. Transport of 3Alpha, 7Alpha-Dihydroxy-5Beta-Cholestanate, Active Transport
   3alpha,7alpha-dihydroxy-5beta-cholestanate [cytosol] + ATP [cytosol] + H2O [cytosol] → 3alpha,7alpha-dihydroxy-5beta-cholestanate [extracellular] + ADP [cytosol] + H+ [cytosol] + Pi [cytosol]
   Genes: ABCB11 or ABCC3 or ABCC11
   Evidence: PMID 19498215

3358. Transport of 3Alpha, 7Alpha-Dihydroxy-5Beta-Cholestanate, Sodium Symport
   3alpha,7alpha-dihydroxy-5beta-cholestanate [cytosol] + Na+ [cytosol] ⇌ 3alpha,7alpha-dihydroxy-5beta-cholestanate [extracellular] + Na+ [extracellular]
   Genes: SLC10A1
   Evidence: PMID 19498215

3359. transport of 3alpha,7alpha,12alpha-trihydroxy-5beta... (cytosol to extracellular)
   3alpha,7alpha,12alpha-trihydroxy-5beta-cholestanate [cytosol] + ATP [cytosol] + H2O [cytosol] → 3alpha,7alpha,12alpha-trihydroxy-5beta-cholestanate [extracellular] + ADP [cytosol] + H+ [cytosol] + Pi [cytosol]
   Genes: ABCB11 or ABCC3 or ABCC11
   Evidence: PMID 19498215

3360. transport of 3alpha,7alpha,12alpha-trihydroxy-5beta... (cytosol to extracellular)
   3alpha,7alpha,12alpha-trihydroxy-5beta-cholestanate [cytosol] + Na+ [cytosol] ⇌ 3alpha,7alpha,12alpha-trihydroxy-5beta-cholestanate [extracellular] + Na+ [extracellular]
   Genes: SLC10A1
   Evidence: PMID 19498215

3361. Transport of 5Beta-Cholestane-3Alpha, 7Alpha, 26-Triol, Active Transport
   5beta-cholestane-3alpha,7alpha,26-triol [cytosol] + ATP [cytosol] + H2O [cytosol] → 5beta-cholestane-3alpha,7alpha,26-triol [extracellular] + ADP [cytosol] + H+ [cytosol] + Pi [cytosol]
   Genes: ABCB11 or ABCC3 or ABCC11
   Evidence: PMID 19498215

3362. Transport of 5Beta-Cholestane-3Alpha, 7Alpha, 26-Triol, Sodium Symport
   5beta-cholestane-3alpha,7alpha,26-triol [cytosol] + Na+ [cytosol] ⇌ 5beta-cholestane-3alpha,7alpha,26-triol [extracellular] + Na+ [extracellular]
   Genes: SLC10A1
   Evidence: PMID 19498215

3363. Transport of 7-Ketolithocholate, Active Transport
   ATP [cytosol] + H2O [cytosol] + 7-Ketolithocholate [cytosol] → ADP [cytosol] + H+ [cytosol] + Pi [cytosol] + 7-Ketolithocholate [extracellular]
   Genes: ABCB11 or ABCC3 or ABCC11
   Evidence: PMID 19498215

3364. Transport of 7-Ketolithocholate, Sodium Symport
   Na+ [cytosol] + 7-Ketolithocholate [cytosol] ⇌ Na+ [extracellular] + 7-Ketolithocholate [extracellular]
   Genes: SLC10A1
   Evidence: PMID 19498215

3365. Transport of Glycylleucine by the Apical Pept1 Amino Acid Transporters
   H+ [extracellular] + Glycylleucine [extracellular] → H+ [cytosol] + Glycylleucine [cytosol]
   Genes: SLC15A1
   Evidence: PMID 7858848, 14965252, 14977407, 10330047

3366. Menaquinone Secretion/ Uptake (Menaquinone 8)
   Menaquinone-8 [cytosol] ⇌ Menaquinone-8 [extracellular]
   Evidence: PMID 25901891

3367. Transport of Phenylpyruvate via Proton Symport
   H+ [extracellular] + phenylpyruvate [extracellular] ⇌ H+ [cytosol] + phenylpyruvate [cytosol]
   Genes: SLC16A7 or SLC16A3 or SLC16A1
   Evidence: PMID 4418160

3368. Transport of Phenylpyruvate via Proton Symport, Mitochondrial
   H+ [mitochondria] + phenylpyruvate [mitochondria] ⇌ H+ [cytosol] + phenylpyruvate [cytosol]
   Genes: MPC1 and MPC2
   Evidence: PMID 22883228, 25748677

3369. Transport of 3-Methoxy-4-Hydroxymandelate, Mitochondrial
   vanillylmandelate [mitochondria] → vanillylmandelate [cytosol]
   Evidence: PMID 15317907

3370. Transport 3-Methoxy-4-Hydroxymandelate, Extracellular
   vanillylmandelate [cytosol] → vanillylmandelate [extracellular]
   Evidence: PMID 15317907

3371. Transport of Glyoxylate, Extracellular
   glyoxalate [cytosol] → glyoxalate [extracellular]
   Evidence: PMID 17055076, 23966945

3372. 2-Methylbutyrylglycine Transport, Mitochondrial
   2-methylbutyrylglycine [mitochondria] → 2-methylbutyrylglycine [cytosol]

3373. 3-Methyl-Crotonyl-Glycine Transport, Mitochondrial
   3-methylcrotonoylglycine [mitochondria] → 3-methylcrotonoylglycine [cytosol]

3374. Isovalerylglycine Transport, Mitochondrial
   isovalerylglycine [mitochondria] → isovalerylglycine [cytosol]

3375. Transport of N-Acetyl-Tyrosine into Cytosol
   N-Acetyl-Tyrosine [mitochondria] → N-Acetyl-Tyrosine [cytosol]
   Evidence: PMID 7705801, 2507878, 11005799

3376. Secretion of N-Acetyl-Tyrosine
   N-Acetyl-Tyrosine [cytosol] → N-Acetyl-Tyrosine [extracellular]
   Evidence: PMID 7705801, 2507878, 11005799

3377. Transport of Succinylacetone
   Succinylacetone [cytosol] → Succinylacetone [extracellular]
   Note: ISBN:9780781735452

3378. Transport of Acetyl-Vanilalanine
   N-Acetylvanilalanine [mitochondria] → N-Acetylvanilalanine [cytosol]

3379. Secretion of Acetyl-Vanilalanine
   N-Acetylvanilalanine [cytosol] → N-Acetylvanilalanine [extracellular]

3380. Secretion of Vanil-Lactate
   Vanil-Lactate [cytosol] → Vanil-Lactate [extracellular]

3381. Transport of 2-Hydroxy-3-Methyl-Valerate
   2-Hydroxy-3-Methyl-Valerate [cytosol] ⇌ 2-Hydroxy-3-Methyl-Valerate [extracellular]

3382. Transport of 2-Hydroxy-Isovalerate
   2-Hydroxy-Isovalerate [cytosol] ⇌ 2-Hydroxy-Isovalerate [extracellular]

3383. Transport of 2-Methyl-3-Hydroxy-Butyrate, Mitochondrial
   2-Methyl-3-Hydroxy-Butyrate [mitochondria] → 2-Methyl-3-Hydroxy-Butyrate [cytosol]

3384. Transport of 2-Methyl-3-Hydroxy-Butyrate, Extracellular
   2-Methyl-3-Hydroxy-Butyrate [cytosol] → 2-Methyl-3-Hydroxy-Butyrate [extracellular]

3385. Transport of 2-Methyl-3-Oxo-Valerate, Mitochondrial
   2-Methyl-3-Oxo-Valerate [mitochondria] → 2-Methyl-3-Oxo-Valerate [cytosol]

3386. Transport of 2-Methyl-3-Hydroxy-Valerate
   2-Methyl-3-Hydroxy-Valerate [cytosol] → 2-Methyl-3-Hydroxy-Valerate [extracellular]

3387. Transport of 3-Hydroxy-3-Methyl-Glutarate
   3-Hydroxy-3-Methyl-Glutarate [cytosol] → 3-Hydroxy-3-Methyl-Glutarate [extracellular]

3388. Transport of 3-Methyl-Glutaconate, Mitochondrial
   3-Methyl-Glutaconate [mitochondria] → 3-Methyl-Glutaconate [cytosol]

3389. Transport of 3-Methyl-Glutaconate, Extracellular
   3-Methyl-Glutaconate [cytosol] → 3-Methyl-Glutaconate [extracellular]

3390. Transport of 3-Methyl-Glutarate
   3-Methyl-Glutarate [cytosol] → 3-Methyl-Glutarate [extracellular]

3391. Transport of Propionyl-Glycine, Mitochondrial
   Propionyl-Glycine [mitochondria] → Propionyl-Glycine [cytosol]

3392. Transport of Propionyl-Glycine, Extracellular
   Propionyl-Glycine [cytosol] → Propionyl-Glycine [extracellular]

3393. Transport of Mevalonate-Lactone
   Mevalonate-Lactone [cytosol] → Mevalonate-Lactone [extracellular]
   Evidence: PMID 11522061

3394. Transport of Tiglylglycine, Mitochondrial
   Tiglyl Glycine [mitochondria] → Tiglyl Glycine [cytosol]

3395. Transport of Tiglylglycine, Extracellular
   Tiglyl Glycine [cytosol] → Tiglyl Glycine [extracellular]

3396. Transport of 3-Hydroxy-Glutarate, Mitochondrial
   3-Hydroxy-Glutarate [mitochondria] → 3-Hydroxy-Glutarate [cytosol]
   Evidence: PMID 16573641, 18348873, 16111821
   Note: https://www.springer.com/gp/book/9789400957800

3397. Transport of 3-Hydroxy-Glutarate, Extracellular
   3-Hydroxy-Glutarate [cytosol] → 3-Hydroxy-Glutarate [extracellular]
   Evidence: PMID 16573641, 18348873, 16111821
   Note: https://www.springer.com/gp/book/9789400957800

3398. Transport of Glutaconate, Mitochondrial
   Glutaconate [mitochondria] → Glutaconate [cytosol]
   Evidence: PMID 15922108
   Note: https://www.springer.com/gp/book/9789400957800

3399. Transport of Glutaconate, Extracellular
   Glutaconate [cytosol] → Glutaconate [extracellular]
   Evidence: PMID 15922108
   Note: https://www.springer.com/gp/book/9789400957800

3400. Transport of 3-Hydroxy-Isovalerate, Mitochondrial
   3-hydroxyisovaleric acid [mitochondria] → 3-hydroxyisovaleric acid [cytosol]
   Evidence: PMID 4684367, 7116632
   Note: ISBN:9783642157196;https://www.springer.com/gp/book/9789400957800

3401. Transport for Beta-Hydroxy-Beta-Methylbutyrate
   3-hydroxyisovaleric acid [cytosol] ⇌ 3-hydroxyisovaleric acid [extracellular]

3402. Transport of 3-Hydroxy-Adipate, Peroxisomal
   3-Hydroxy-Adipate [peroxisome] → 3-Hydroxy-Adipate [cytosol]
   Genes: PXMP2
   Evidence: PMID 2739576, 19352492
   Note: https://www.springer.com/gp/book/9789400957800. PXMP2 forms a non-selective pore in the peroxisomal membrane; Pxmp2-/- mice keep part of this permeability (PMID:19352492)

3403. Transport of 3-Hydroxy-Adipate, Extracellular
   3-Hydroxy-Adipate [cytosol] → 3-Hydroxy-Adipate [extracellular]
   Evidence: PMID 2739576
   Note: https://www.springer.com/gp/book/9789400957800

3404. Transportof 3-hydroxy-sebacic acid, Peroxisomal
   3-hydroxy-sebacic acid [peroxisome] → 3-hydroxy-sebacic acid [cytosol]
   Genes: PXMP2
   Evidence: PMID 8295400, 14708889, 1444166, 19352492
   Note: PXMP2 forms a non-selective pore in the peroxisomal membrane; Pxmp2-/- mice keep part of this permeability (PMID:19352492)

3405. Transport of 3-hydroxy-sebacic acid, Extracellular, EC 2.3.1.1
   3-hydroxy-sebacic acid [cytosol] → 3-hydroxy-sebacic acid [extracellular]
   Evidence: PMID 8295400, 14708889, 1444166

3406. Transport of 3-hydoxy-suberic acid, Peroxisomal
   3-hydoxy-suberic acid [peroxisome] → 3-hydoxy-suberic acid [cytosol]
   Genes: PXMP2
   Evidence: PMID 2001377, 19352492
   Note: https://www.springer.com/gp/book/9789400957800. PXMP2 forms a non-selective pore in the peroxisomal membrane; Pxmp2-/- mice keep part of this permeability (PMID:19352492)

3407. Transport of 3-hydoxy-suberic acid, Extracellular
   3-hydoxy-suberic acid [cytosol] → 3-hydoxy-suberic acid [extracellular]
   Evidence: PMID 2001377
   Note: https://www.springer.com/gp/book/9789400957800

3408. Transport of 5-Hydroxy-Hexanoate, Extracellular, EC 2.6.1.2
   5-hydroxyhexanoic acid [cytosol] → 5-hydroxyhexanoic acid [extracellular]
   Evidence: PMID 8371066
   Note: https://www.springer.com/gp/book/9789400957800

3409. Transport of 7-Hydroxy-Octanoate, Extracellular
   7-Hydroxy-Octanoate [cytosol] → 7-Hydroxy-Octanoate [extracellular]
   Evidence: PMID 8799296, 2094705

3410. Transport of ethylmalonic acid
   ethylmalonic acid [cytosol] → ethylmalonic acid [extracellular]
   Evidence: PMID 500826, 8283379, 22133302, 8725270

3411. Transport of Hexanoyl-Glycine
   Hexanoyl-Glycine [cytosol] → Hexanoyl-Glycine [extracellular]
   Evidence: PMID 500826, 8283379, 22133302, 8725270

3412. Transport of Methyl-Succinate
   Methyl-Succinate [cytosol] → Methyl-Succinate [extracellular]
   Evidence: PMID 8799296, 2094705

3413. Transport of Suberyl-Glycine
   Suberyl-Glycine [cytosol] → Suberyl-Glycine [extracellular]
   Evidence: PMID 2775902, 947635

3414. Transport of 4-Hydroxy-Butyrate, Mitochondrial
   4-Hydroxy-Butyrate [mitochondria] → 4-Hydroxy-Butyrate [cytosol]
   Evidence: PMID 9553943, 3126356

3415. Transport of 4-Hydroxy-Butyrate, Extracellular
   4-Hydroxy-Butyrate [cytosol] → 4-Hydroxy-Butyrate [extracellular]
   Evidence: PMID 9553943, 3126356

3416. 1-Alkyl 2-Acylglycerol 3-Phosphocholine Transport, EC 7.6.2.2, 7.6.2.1
   1-alkyl-2-lysoglycerol-3-phosphocholine [cytosol] + ATP [cytosol] + H2O [cytosol] → 1-alkyl-2-lysoglycerol-3-phosphocholine [extracellular] + ADP [cytosol] + H+ [cytosol] + Pi [cytosol]
   Genes: ABCB4 or ATP8B1 or ATP8B2 or ABCA1 or ATP10A
   Evidence: PMID 9070263, 11355874, 25947375

3417. Transport of 1-Alkyl 2-Acteylglycerol 3-Phosphocholine, EC 7.6.2.2, 7.6.2.1
   2-acetyl-1-alkyl-sn-glycero-3-phosphocholine [cytosol] + ATP [cytosol] + H2O [cytosol] → 2-acetyl-1-alkyl-sn-glycero-3-phosphocholine [extracellular] + ADP [cytosol] + H+ [cytosol] + Pi [cytosol]
   Genes: ABCB4 or ATP8B1 or ATP8B2 or ABCA1 or ATP10A
   Evidence: PMID 9070263, 11355874, 25947375

3418. Transport of 1-Phosphatidyl-1D-Myo-Inositol, EC 7.6.2.2, 7.6.2.1
   PI pool [cytosol] ⇌ PI pool [extracellular]
   Evidence: PMID 8145081, 10856719

3419. Transport of 1-Palmitoylglycerophosphoinositol
   1-Palmitoylglycerophosphoinositol [cytosol] ⇌ 1-Palmitoylglycerophosphoinositol [extracellular]
   Evidence: PMID 8145081, 10856719

3420. Transport of 1-Arachidonoylglycerophosphoinositol
   1-Arachidonoylglycerophosphoinositol [cytosol] ⇌ 1-Arachidonoylglycerophosphoinositol [extracellular]
   Evidence: PMID 8145081, 10856719

3421. Transport of 1-Stearoylglycerophosphoinositol
   1-Stearoylglycerophosphoinositol [cytosol] ⇌ 1-Stearoylglycerophosphoinositol [extracellular]
   Evidence: PMID 8145081, 10856719

3422. Transport of Sphingomyeline
   SM pool [cytosol] → SM pool [extracellular]

3423. Transport of Sphingomyelin (D18:0/24:1), EC 7.6.2.1
   Sm (D18:0/24:1), Sphingomyelin [cytosol] ⇌ Sm (D18:0/24:1), Sphingomyelin [extracellular]
   Evidence: PMID 11581500, 10856719

3424. Transport of Sphingomyelin (D18:1/14:0), EC 7.6.2.1
   Sm (D18:1/14:0), Sphingomyelin [cytosol] ⇌ Sm (D18:1/14:0), Sphingomyelin [extracellular]
   Evidence: PMID 11581500, 10856719

3425. Transport of Sphingomyelin (D18:1/15:0), EC 7.6.2.1
   Sm (D18:1/15:0), Sphingomyelin [cytosol] ⇌ Sm (D18:1/15:0), Sphingomyelin [extracellular]
   Evidence: PMID 11581500, 10856719

3426. Transport of Sphingomyelin (D18:1/16:0), EC 7.6.2.1
   Sm (D18:1/16:0), Sphingomyelin [cytosol] ⇌ Sm (D18:1/16:0), Sphingomyelin [extracellular]
   Evidence: PMID 11581500, 10856719

3427. Transport of Sphingomyelin (D18:1/16:1), EC 7.6.2.1
   Sm (D18:1/16:1), Sphingomyelin [cytosol] ⇌ Sm (D18:1/16:1), Sphingomyelin [extracellular]
   Evidence: PMID 11581500, 10856719

3428. Transport of Sphingomyelin (D18:1/17:0), EC 2.3.1.13, 7.6.2.1
   Sm (D18:1/17:0), Sphingomyelin [cytosol] ⇌ Sm (D18:1/17:0), Sphingomyelin [extracellular]
   Evidence: PMID 11581500, 10856719

3429. Transport of Sphingomyelin (D18:1/18:0)
   Sm (D18:1/18:0), Sphingomyelin [cytosol] ⇌ Sm (D18:1/18:0), Sphingomyelin [extracellular]
   Evidence: PMID 11581500, 10856719

3430. Transport of Sphingomyelin (D18:1/18:1)
   Sm (D18:1/18:1), Sphingomyelin [cytosol] ⇌ Sm (D18:1/18:1), Sphingomyelin [extracellular]
   Evidence: PMID 11581500, 10856719

3431. Transport of Sphingomyelin (D18:1/20:0)
   Sm (D18:1/20:0), Sphingomyelin [cytosol] ⇌ Sm (D18:1/20:0), Sphingomyelin [extracellular]
   Evidence: PMID 11581500, 10856719

3432. Transport of Sphingomyelin (D18:1/20:1)
   Sm (D18:1/20:1), Sphingomyelin [cytosol] ⇌ Sm (D18:1/20:1), Sphingomyelin [extracellular]
   Evidence: PMID 11581500, 10856719

3433. Transport of Sphingomyelin (D18:1/21:0)
   Sm (D18:1/21:0), Sphingomyelin [cytosol] ⇌ Sm (D18:1/21:0), Sphingomyelin [extracellular]
   Evidence: PMID 11581500, 10856719

3434. Transport of Sphingomyelin (D18:1/22:0)
   Sm (D18:1/22:0), Sphingomyelin [cytosol] ⇌ Sm (D18:1/22:0), Sphingomyelin [extracellular]
   Evidence: PMID 11581500, 10856719

3435. Transport of Sphingomyelin (D18:1/22:1), EC 2.3.1.13
   Sm (D18:1/22:1), Sphingomyelin [cytosol] ⇌ Sm (D18:1/22:1), Sphingomyelin [extracellular]
   Evidence: PMID 11581500, 10856719

3436. Transport of Sphingomyelin (D18:1/23:0)
   Sm (D18:1/23:0), Sphingomyelin [cytosol] ⇌ Sm (D18:1/23:0), Sphingomyelin [extracellular]
   Evidence: PMID 11581500, 10856719

3437. Transport of Sphingomyelin (D18:0/24:0)
   Sm (D18:0/24:0), Sphingomyelin [cytosol] ⇌ Sm (D18:0/24:0), Sphingomyelin [extracellular]
   Evidence: PMID 11581500, 10856719

3438. Transport of Sphingomyelin (D18:0/25:0)
   Sm (D18:0/25:0), Sphingomyelin [cytosol] ⇌ Sm (D18:0/25:0), Sphingomyelin [extracellular]
   Evidence: PMID 11581500, 10856719

3439. Extracellular Transport of Digalactosylceramidesulfate, Active Transport, EC 7.6.2.2
   ATP [cytosol] + digalactosylceramidesulfate [cytosol] + H2O [cytosol] → ADP [cytosol] + digalactosylceramidesulfate [extracellular] + H+ [cytosol] + Pi [cytosol]
   Genes: ABCB1 or ABCC1

3440. Extracellular Transport of Sphingomyeline, Active Transport, EC 7.6.2.2
   ATP [cytosol] + H2O [cytosol] + SM pool [cytosol] → ADP [cytosol] + H+ [cytosol] + Pi [cytosol] + SM pool [extracellular]
   Genes: ABCB1 or ABCC1

3441. Transport of Sphingomyelin (D18:0/24:1), Active Transport, EC 7.6.2.2
   ATP [cytosol] + H2O [cytosol] + Sm (D18:0/24:1), Sphingomyelin [cytosol] → ADP [cytosol] + H+ [cytosol] + Pi [cytosol] + Sm (D18:0/24:1), Sphingomyelin [extracellular]
   Genes: ABCB1 or ABCC1

3442. Transport of Sphingomyelin (D18:1/14:0), Active Transport, EC 7.6.2.2
   ATP [cytosol] + H2O [cytosol] + Sm (D18:1/14:0), Sphingomyelin [cytosol] → ADP [cytosol] + H+ [cytosol] + Pi [cytosol] + Sm (D18:1/14:0), Sphingomyelin [extracellular]
   Genes: ABCB1 or ABCC1

3443. Transport of Sphingomyelin (D18:1/15:0), Active Transport, EC 7.6.2.2
   ATP [cytosol] + H2O [cytosol] + Sm (D18:1/15:0), Sphingomyelin [cytosol] → ADP [cytosol] + H+ [cytosol] + Pi [cytosol] + Sm (D18:1/15:0), Sphingomyelin [extracellular]
   Genes: ABCB1 or ABCC1

3444. Transport of Sphingomyelin (D18:1/16:0), Active Transport, EC 7.6.2.2
   ATP [cytosol] + H2O [cytosol] + Sm (D18:1/16:0), Sphingomyelin [cytosol] → ADP [cytosol] + H+ [cytosol] + Pi [cytosol] + Sm (D18:1/16:0), Sphingomyelin [extracellular]
   Genes: ABCB1 or ABCC1

3445. Transport of Sphingomyelin (D18:1/16:1), Active Transport, EC 7.6.2.2
   ATP [cytosol] + H2O [cytosol] + Sm (D18:1/16:1), Sphingomyelin [cytosol] → ADP [cytosol] + H+ [cytosol] + Pi [cytosol] + Sm (D18:1/16:1), Sphingomyelin [extracellular]
   Genes: ABCB1 or ABCC1

3446. Transport of Sphingomyelin (D18:1/17:0), Active, EC 7.6.2.2
   ATP [cytosol] + H2O [cytosol] + Sm (D18:1/17:0), Sphingomyelin [cytosol] → ADP [cytosol] + H+ [cytosol] + Pi [cytosol] + Sm (D18:1/17:0), Sphingomyelin [extracellular]
   Genes: ABCB1 or ABCC1

3447. Transport of Sphingomyelin (D18:1/18:0), Active, EC 7.6.2.2
   ATP [cytosol] + H2O [cytosol] + Sm (D18:1/18:0), Sphingomyelin [cytosol] → ADP [cytosol] + H+ [cytosol] + Pi [cytosol] + Sm (D18:1/18:0), Sphingomyelin [extracellular]
   Genes: ABCB1 or ABCC1

3448. Transport of Sphingomyelin (D18:1/18:1), Active, EC 7.6.2.2
   ATP [cytosol] + H2O [cytosol] + Sm (D18:1/18:1), Sphingomyelin [cytosol] → ADP [cytosol] + H+ [cytosol] + Pi [cytosol] + Sm (D18:1/18:1), Sphingomyelin [extracellular]
   Genes: ABCB1 or ABCC1

3449. Transport of Sphingomyelin (D18:1/20:0), Active, EC 7.6.2.2
   ATP [cytosol] + H2O [cytosol] + Sm (D18:1/20:0), Sphingomyelin [cytosol] → ADP [cytosol] + H+ [cytosol] + Pi [cytosol] + Sm (D18:1/20:0), Sphingomyelin [extracellular]
   Genes: ABCB1 or ABCC1

3450. Transport of Sphingomyelin (D18:1/20:1), Active, EC 7.6.2.2
   ATP [cytosol] + H2O [cytosol] + Sm (D18:1/20:1), Sphingomyelin [cytosol] → ADP [cytosol] + H+ [cytosol] + Pi [cytosol] + Sm (D18:1/20:1), Sphingomyelin [extracellular]
   Genes: ABCB1 or ABCC1

3451. Transport of Sphingomyelin (D18:1/21:0), Active, EC 7.6.2.2
   ATP [cytosol] + H2O [cytosol] + Sm (D18:1/21:0), Sphingomyelin [cytosol] → ADP [cytosol] + H+ [cytosol] + Pi [cytosol] + Sm (D18:1/21:0), Sphingomyelin [extracellular]
   Genes: ABCB1 or ABCC1

3452. Transport of Sphingomyelin (D18:1/22:0), Active Transport, EC 7.6.2.2
   ATP [cytosol] + H2O [cytosol] + Sm (D18:1/22:0), Sphingomyelin [cytosol] → ADP [cytosol] + H+ [cytosol] + Pi [cytosol] + Sm (D18:1/22:0), Sphingomyelin [extracellular]
   Genes: ABCB1 or ABCC1

3453. Transport of Sphingomyelin (D18:1/22:1), Active, EC 7.6.2.2
   ATP [cytosol] + H2O [cytosol] + Sm (D18:1/22:1), Sphingomyelin [cytosol] → ADP [cytosol] + H+ [cytosol] + Pi [cytosol] + Sm (D18:1/22:1), Sphingomyelin [extracellular]
   Genes: ABCB1 or ABCC1

3454. Transport of Sphingomyelin (D18:1/23:0), Active, EC 7.6.2.2
   ATP [cytosol] + H2O [cytosol] + Sm (D18:1/23:0), Sphingomyelin [cytosol] → ADP [cytosol] + H+ [cytosol] + Pi [cytosol] + Sm (D18:1/23:0), Sphingomyelin [extracellular]
   Genes: ABCB1 or ABCC1

3455. Transport of Sphingomyelin (D18:0/24:0), Active Transport, EC 7.6.2.2
   ATP [cytosol] + H2O [cytosol] + Sm (D18:0/24:0), Sphingomyelin [cytosol] → ADP [cytosol] + H+ [cytosol] + Pi [cytosol] + Sm (D18:0/24:0), Sphingomyelin [extracellular]
   Genes: ABCB1 or ABCC1

3456. Transport of Sphingomyelin (D18:0/25:0), Active Transport, EC 7.6.2.2
   ATP [cytosol] + H2O [cytosol] + Sm (D18:0/25:0), Sphingomyelin [cytosol] → ADP [cytosol] + H+ [cytosol] + Pi [cytosol] + Sm (D18:0/25:0), Sphingomyelin [extracellular]
   Genes: ABCB1 or ABCC1

3457. Transport of 2-Hydroxy-Isocaproate, Extracellular, Uptake, EC 7.6.2.2
   2-Hydroxy-Isocaproate [extracellular] ⇌ 2-Hydroxy-Isocaproate [cytosol]

3458. Transport of Glutarate, Extracellular
   Glutarate [cytosol] → Glutarate [extracellular]

3459. Transport of 7Z, 10Z-Hexadecadienoic Acid into Cytosol
   H+ [inner mitochondria] + 7Z,10Z-hexadecadienoic acid [mitochondria] → H+ [mitochondria] + 7Z,10Z-hexadecadienoic acid [cytosol]
   Genes: UCP1
   Evidence: PMID 20388489, 18628202, 11446442, 10428973

3460. Transport of 7Z, 10Z-Hexadecadienoic Acid into Extracellular Space
   ATP [cytosol] + H2O [cytosol] + 7Z,10Z-hexadecadienoic acid [cytosol] → ADP [cytosol] + H+ [cytosol] + Pi [cytosol] + 7Z,10Z-hexadecadienoic acid [extracellular]
   Evidence: PMID 24653705, 9831619, 5555776, 23104810

3461. Transport of 7, 10, 13-Hexadecatrienoic Acid into Cytosol
   H+ [inner mitochondria] + (Z,Z,Z)-7,10,13-hexadecatrienoic acid [mitochondria] → H+ [mitochondria] + (Z,Z,Z)-7,10,13-hexadecatrienoic acid [cytosol]
   Genes: UCP1
   Evidence: PMID 20388489, 18628202, 11446442, 10428973

3462. Transport of 7, 10, 13-Hexadecatrienoic Acid into Extracellular Space
   ATP [cytosol] + H2O [cytosol] + (Z,Z,Z)-7,10,13-hexadecatrienoic acid [cytosol] → ADP [cytosol] + H+ [cytosol] + Pi [cytosol] + (Z,Z,Z)-7,10,13-hexadecatrienoic acid [extracellular]
   Evidence: PMID 24653705, 9831619, 5555776, 23104810

3463. Transport of trans-delta-2-heptadecanoic acid, Mitochondrial
   H+ [inner mitochondria] + trans-delta-2-heptadecanoic acid [mitochondria] → H+ [mitochondria] + trans-delta-2-heptadecanoic acid [cytosol]
   Genes: UCP1
   Evidence: PMID 20388489, 18628202, 11446442, 10428973

3464. Transport of trans-delta-2-heptadecanoic acid, Extracellular
   ATP [cytosol] + H2O [cytosol] + trans-delta-2-heptadecanoic acid [cytosol] → ADP [cytosol] + H+ [cytosol] + Pi [cytosol] + trans-delta-2-heptadecanoic acid [extracellular]
   Evidence: PMID 24653705, 9831619, 5555776, 23104810

3465. Transport of Trans, Cis, Cis-2, 11, 14-Eicosatrienoic Acid
   ATP [cytosol] + H2O [cytosol] + trans,cis,cis-2,11,14-eicosatrienoic acid [cytosol] → ADP [cytosol] + H+ [cytosol] + Pi [cytosol] + trans,cis,cis-2,11,14-eicosatrienoic acid [extracellular]

3466. Transport of 5, 8, 11, 14, 17-Eicosapentenoic Acid, Mitochondrial
   H+ [inner mitochondria] + 5,8,11,14,17-eicosapentenoic acid [mitochondria] → H+ [mitochondria] + 5,8,11,14,17-eicosapentenoic acid [cytosol]
   Genes: UCP1
   Evidence: PMID 20388489, 18628202, 11446442, 10428973

3467. Transport of 5, 8, 11, 14, 17-Eicosapentenoic Acid, Extracellular Space
   ATP [cytosol] + H2O [cytosol] + 5,8,11,14,17-eicosapentenoic acid [cytosol] → ADP [cytosol] + H+ [cytosol] + Pi [cytosol] + 5,8,11,14,17-eicosapentenoic acid [extracellular]
   Evidence: PMID 24653705, 9831619, 5555776, 23104810

3468. Transport of Androst-4-Ene-3, 17-Dione, Extracellular
   4-androstene-3,17-dione [cytosol] + ATP [cytosol] + H2O [cytosol] → 4-androstene-3,17-dione [extracellular] + ADP [cytosol] + H+ [cytosol] + Pi [cytosol]
   Genes: ABCB1
   Evidence: PMID 15290871

3469. Transport of 5Alpha-Androstane-3Alpha, 17Beta-Diol, Extracellular
   5alpha-androstane-3alpha,17beta-diol [cytosol] + ATP [cytosol] + H2O [cytosol] → 5alpha-androstane-3alpha,17beta-diol [extracellular] + ADP [cytosol] + H+ [cytosol] + Pi [cytosol]
   Genes: ABCB1
   Evidence: PMID 15290871

3470. Transport of 2-Hydroxyestradiol-17Beta, Extracellular
   2-hydroxyestradiol-17beta [cytosol] + ATP [cytosol] + H2O [cytosol] → 2-hydroxyestradiol-17beta [extracellular] + ADP [cytosol] + H+ [cytosol] + Pi [cytosol]
   Genes: ABCB1
   Evidence: PMID 15290871

3471. Transport of 2-Methoxyestrone, Extracellular
   2-methoxyestrone [cytosol] + ATP [cytosol] + H2O [cytosol] → 2-methoxyestrone [extracellular] + ADP [cytosol] + H+ [cytosol] + Pi [cytosol]
   Genes: ABCB1
   Evidence: PMID 15290871

3472. Transport of 2-Methoxyestradiol-17Beta, Extracellular
   2-methoxyestradiol-17beta [cytosol] + ATP [cytosol] + H2O [cytosol] → 2-methoxyestradiol-17beta [extracellular] + ADP [cytosol] + H+ [cytosol] + Pi [cytosol]
   Genes: ABCB1
   Evidence: PMID 15290871

3473. Transport of 21-Hydroxyallopregnanolone, Extracellular
   21-hydroxyallopregnanolone [cytosol] + ATP [cytosol] + H2O [cytosol] → 21-hydroxyallopregnanolone [extracellular] + ADP [cytosol] + H+ [cytosol] + Pi [cytosol]
   Genes: ABCB1
   Evidence: PMID 15290871

3474. Transport of 11-Deoxycortisol, Extracellular
   11-deoxycortisol [cytosol] + ATP [cytosol] + H2O [cytosol] → 11-deoxycortisol [extracellular] + ADP [cytosol] + H+ [cytosol] + Pi [cytosol]
   Genes: ABCB1
   Evidence: PMID 15290871

3475. Transport of 11-Deoxycorticosterone, Extracellular
   11-deoxycorticosterone [cytosol] + ATP [cytosol] + H2O [cytosol] → 11-deoxycorticosterone [extracellular] + ADP [cytosol] + H+ [cytosol] + Pi [cytosol]
   Genes: ABCB1
   Evidence: PMID 15290871

3476. Transport of Pregnenolone, Extracellular
   ATP [cytosol] + H2O [cytosol] + pregnenolone [cytosol] → ADP [cytosol] + H+ [cytosol] + Pi [cytosol] + pregnenolone [extracellular]
   Evidence: PMID 15290871

3477. Transport of Allopregnanolone, Extracellular
   allopregnanolone [cytosol] + ATP [cytosol] + H2O [cytosol] → ADP [cytosol] + allopregnanolone [extracellular] + H+ [cytosol] + Pi [cytosol]
   Genes: ABCB1
   Evidence: PMID 15290871

3478. Transport of 17Alpha-Hydroxyprogesterone, Extracellular
   17alpha-hydroxyprogesterone [cytosol] + ATP [cytosol] + H2O [cytosol] → 17alpha-hydroxyprogesterone [extracellular] + ADP [cytosol] + H+ [cytosol] + Pi [cytosol]
   Genes: ABCB1
   Evidence: PMID 15290871

3479. Transport of 17Alpha-Hydroxypregnenolone, Extracellular
   17alpha-hydroxypregnenolone [cytosol] + ATP [cytosol] + H2O [cytosol] → 17alpha-hydroxypregnenolone [extracellular] + ADP [cytosol] + H+ [cytosol] + Pi [cytosol]
   Genes: ABCB1
   Evidence: PMID 15290871

3480. Transport of 5Alpha-Pregnane-3, 20-Dione, Extracellular
   5alpha-pregnane-3,20-dione [cytosol] + ATP [cytosol] + H2O [cytosol] → 5alpha-pregnane-3,20-dione [extracellular] + ADP [cytosol] + H+ [cytosol] + Pi [cytosol]
   Genes: ABCB1
   Evidence: PMID 15290871

3481. Transport of Pregnenolone Sulfate, Extracellular
   ATP [cytosol] + H2O [cytosol] + pregnenolone sulfate [cytosol] → ADP [cytosol] + H+ [cytosol] + Pi [cytosol] + pregnenolone sulfate [extracellular]
   Genes: ABCB1
   Evidence: PMID 15290871

3482. Transport of 17Alpha-Hydroxypregnenolone Sulfate, Extracellular
   17alpha-hydroxypregnenolone sulfate [cytosol] + ATP [cytosol] + H2O [cytosol] → 17alpha-hydroxypregnenolone sulfate [extracellular] + ADP [cytosol] + H+ [cytosol] + Pi [cytosol]
   Genes: ABCB1
   Evidence: PMID 15290871

3483. Transport (ATP-Dependent) into Extracellular Space, EC 7.6.2.2
   4-hydroxy-2-nonenal [cytosol] + ATP [cytosol] + H2O [cytosol] → 4-hydroxy-2-nonenal [extracellular] + ADP [cytosol] + H+ [cytosol] + Pi [cytosol]
   Genes: ABCC1
   Evidence: PMID 17121932

3484. Transport by Glut-5 Transporter into Extracellular Space
   D-glucarate [extracellular] ⇌ D-glucarate [cytosol]
   Evidence: PMID 23084044

3485. 2-Hydroxyphenylacetate Proton Symport, Cytosol, EC 7.6.2.2
   2-hydroxyphenylacetate [cytosol] + H+ [cytosol] ⇌ 2-hydroxyphenylacetate [extracellular] + H+ [extracellular]
   Genes: SLC16A1
   Evidence: PMID 15686408

3486. N (8)-Acetylspermidinium Transport, Cytosol
   N8-acetylspermidine [cytosol] ⇌ N8-acetylspermidine [extracellular]
   Genes: SLC22A1
   Evidence: PMID 23851697

3487. Facilitated Diffusion Through Uniport Oct1 into Extracellular Space, EC 7.6.2.2
   N-methylhistamine [cytosol] ⇌ N-methylhistamine [extracellular]
   Genes: SLC22A3
   Evidence: PMID 12883891, 16648665

3488. Facilitated Diffusion Through Uniport Oct2 into Extracellular Space
   N-methylsalsolinol [cytosol] ⇌ N-methylsalsolinol [extracellular]
   Genes: SLC22A2
   Evidence: PMID 17460754

3489. Transport by Pmat Transporter into Extracellular Space, EC 7.6.2.2
   H+ [cytosol] + N-methylsalsolinol [cytosol] ⇌ H+ [extracellular] + N-methylsalsolinol [extracellular]
   Genes: SLC29A4
   Evidence: PMID 26376205

3490. Facilitated Diffusion Through Uniport Oct2 into Extracellular Space, EC 7.6.2.2
   salsolinol [cytosol] ⇌ salsolinol [extracellular]
   Genes: SLC22A2
   Evidence: PMID 17460754

3491. Transport by Monocarboxylate Transporter-2 into Extracellular Space
   2-oxobutyrate [extracellular] + H+ [extracellular] ⇌ 2-oxobutyrate [cytosol] + H+ [cytosol]
   Genes: SLC16A7
   Evidence: PMID 9786900, 17502341